A KEGG organism pathway
Organism: Pseudomonas aeruginosa B18 (Prokaryotes > Bacteria > other Gammaproteobacteria > Pseudomonas)
Derived from the reference map by orthology, which does not show that the pathway is active here.

Reactions:
  UDP-glucose <=> UDP-glucuronate. UDP-glucose + H2O + 2 NAD+ <=> UDP-glucuronate + 2 NADH + 2 H+ (R00286, EC 1.1.1.22). Catalysed by UDPglucose 6-dehydrogenase: B18_00760, B18_22015.
  D-Xylulose <=> D-Xylulose 5-phosphate. ATP + D-Xylulose <=> ADP + D-Xylulose 5-phosphate (R01639, EC 2.7.1.17). Catalysed by xylulokinase: B18_23790.
  D-Glucose 1-phosphate => UDP-glucose. UTP + D-Glucose 1-phosphate <=> Diphosphate + UDP-glucose (R00289, EC 2.7.7.9). Catalysed by UTP--glucose-1-phosphate uridylyltransferase: B18_22020.
  2,5-Dioxopentanoate => 2-Oxoglutarate. 2,5-Dioxopentanoate + NADP+ + H2O <=> 2-Oxoglutarate + NADPH + H+ (R00264, EC 1.2.1.26). Catalysed by 2,5-dioxopentanoate dehydrogenase: B18_18000, B18_23000.
  D-Ribulose 5-phosphate <=> D-Xylulose 5-phosphate (R01529, EC 5.1.3.1). Catalysed by ribulose-phosphate 3-epimerase: B18_04820.
  D-Ribulose 1-phosphate <=> Glycerone phosphate + Glycolaldehyde (R12696, EC 4.1.2.17). Catalysed by L-fuculose-phosphate aldolase: B18_06790.

This pathway is Pentose and glucuronate interconversions - Pseudomonas aeruginosa B18.
KEGG pathway sech00040
Class: Metabolism > Carbohydrate metabolism
